# Fatty acid degradation - Anaeromyxobacter dehalogenans 2CP-C
KEGG pathway ade00071
Organism: Anaeromyxobacter dehalogenans 2CP-C (Prokaryotes > Bacteria > Myxococcota > Anaeromyxobacter)
Genes are placed on KEGG's reference pathway by orthology. The organism may not use every step.
Class: Metabolism > Lipid metabolism

beta-Oxidation (module M00087, complete in this genome):
1. Palmitoyl-CoA => trans-Hexadec-2-enoyl-CoA. Palmitoyl-CoA + FAD <=> trans-Hexadec-2-enoyl-CoA + FADH2 (R01279, EC 1.3.8.7). Catalysed by acyl-CoA dehydrogenase: Adeh_1132.
2. trans-Hexadec-2-enoyl-CoA <=> (S)-3-Hydroxyhexadecanoyl-CoA. (S)-3-Hydroxyhexadecanoyl-CoA <=> trans-Hexadec-2-enoyl-CoA + H2O (R04738, EC 4.2.1.17). Catalysed by 3-hydroxyacyl-CoA dehydrogenase / enoyl-CoA hydratase / 3-hydroxybutyryl-CoA epimerase: Adeh_0408.
3. (S)-3-Hydroxyhexadecanoyl-CoA <=> 3-Oxopalmitoyl-CoA. (S)-3-Hydroxyhexadecanoyl-CoA + NAD+ <=> 3-Oxopalmitoyl-CoA + NADH + H+ (R04737, EC 1.1.1.35). Catalysed by 3-hydroxyacyl-CoA dehydrogenase / enoyl-CoA hydratase / 3-hydroxybutyryl-CoA epimerase: Adeh_0408; 3-hydroxyacyl-CoA dehydrogenase: Adeh_0358.
4. 3-Oxopalmitoyl-CoA <=> Tetradecanoyl-CoA + Acetyl-CoA. Tetradecanoyl-CoA + Acetyl-CoA <=> CoA + 3-Oxopalmitoyl-CoA (R03991, EC 2.3.1.16). Catalysed by acetyl-CoA acyltransferase: Adeh_0359, Adeh_0407.
5. Tetradecanoyl-CoA => trans-Tetradec-2-enoyl-CoA. Tetradecanoyl-CoA + FAD <=> trans-Tetradec-2-enoyl-CoA + FADH2 (R03990, EC 1.3.8.7). Catalysed by acyl-CoA dehydrogenase: Adeh_1132.
6. trans-Tetradec-2-enoyl-CoA <=> (S)-3-Hydroxytetradecanoyl-CoA. (S)-3-Hydroxytetradecanoyl-CoA <=> trans-Tetradec-2-enoyl-CoA + H2O (R04740, EC 4.2.1.17). Catalysed by 3-hydroxyacyl-CoA dehydrogenase / enoyl-CoA hydratase / 3-hydroxybutyryl-CoA epimerase: Adeh_0408.
7. (S)-3-Hydroxytetradecanoyl-CoA <=> 3-Oxotetradecanoyl-CoA. (S)-3-Hydroxytetradecanoyl-CoA + NAD+ <=> 3-Oxotetradecanoyl-CoA + NADH (R04739, EC 1.1.1.35). Catalysed by 3-hydroxyacyl-CoA dehydrogenase / enoyl-CoA hydratase / 3-hydroxybutyryl-CoA epimerase: Adeh_0408; 3-hydroxyacyl-CoA dehydrogenase: Adeh_0358.
8. 3-Oxotetradecanoyl-CoA <=> Lauroyl-CoA + Acetyl-CoA. Lauroyl-CoA + Acetyl-CoA <=> CoA + 3-Oxotetradecanoyl-CoA (R03858, EC 2.3.1.16). Catalysed by acetyl-CoA acyltransferase: Adeh_0359, Adeh_0407.
9. Lauroyl-CoA => 2-trans-Dodecenoyl-CoA. Lauroyl-CoA + FAD <=> 2-trans-Dodecenoyl-CoA + FADH2 (R03857, EC 1.3.8.7). Catalysed by acyl-CoA dehydrogenase: Adeh_1132.
10. 2-trans-Dodecenoyl-CoA <=> (S)-3-Hydroxydodecanoyl-CoA. (S)-3-Hydroxydodecanoyl-CoA <=> 2-trans-Dodecenoyl-CoA + H2O (R04170, EC 4.2.1.17). Catalysed by 3-hydroxyacyl-CoA dehydrogenase / enoyl-CoA hydratase / 3-hydroxybutyryl-CoA epimerase: Adeh_0408.
11. (S)-3-Hydroxydodecanoyl-CoA <=> 3-Oxododecanoyl-CoA. (S)-3-Hydroxydodecanoyl-CoA + NAD+ <=> 3-Oxododecanoyl-CoA + NADH + H+ (R04741, EC 1.1.1.35). Catalysed by 3-hydroxyacyl-CoA dehydrogenase / enoyl-CoA hydratase / 3-hydroxybutyryl-CoA epimerase: Adeh_0408; 3-hydroxyacyl-CoA dehydrogenase: Adeh_0358.
12. 3-Oxododecanoyl-CoA <=> Decanoyl-CoA + Acetyl-CoA. Decanoyl-CoA + Acetyl-CoA <=> CoA + 3-Oxododecanoyl-CoA (R04742, EC 2.3.1.16). Catalysed by acetyl-CoA acyltransferase: Adeh_0359, Adeh_0407.
13. Decanoyl-CoA => trans-Dec-2-enoyl-CoA. Decanoyl-CoA + FAD <=> trans-Dec-2-enoyl-CoA + FADH2 (R04754, EC 1.3.8.7). Catalysed by acyl-CoA dehydrogenase: Adeh_1132.
14. trans-Dec-2-enoyl-CoA <=> (S)-Hydroxydecanoyl-CoA. (S)-Hydroxydecanoyl-CoA <=> trans-Dec-2-enoyl-CoA + H2O (R04744, EC 4.2.1.17). Catalysed by 3-hydroxyacyl-CoA dehydrogenase / enoyl-CoA hydratase / 3-hydroxybutyryl-CoA epimerase: Adeh_0408.
15. (S)-Hydroxydecanoyl-CoA <=> 3-Oxodecanoyl-CoA. (S)-Hydroxydecanoyl-CoA + NAD+ <=> 3-Oxodecanoyl-CoA + NADH + H+ (R04743, EC 1.1.1.35). Catalysed by 3-hydroxyacyl-CoA dehydrogenase: Adeh_0358.
16. 3-Oxodecanoyl-CoA <=> Octanoyl-CoA + Acetyl-CoA. Octanoyl-CoA + Acetyl-CoA <=> CoA + 3-Oxodecanoyl-CoA (R03778, EC 2.3.1.16). Catalysed by acetyl-CoA acyltransferase: Adeh_0359, Adeh_0407.
17. Octanoyl-CoA => trans-Oct-2-enoyl-CoA. Octanoyl-CoA + FAD <=> trans-Oct-2-enoyl-CoA + FADH2 (R03777, EC 1.3.8.7). Catalysed by acyl-CoA dehydrogenase: Adeh_1132.
18. trans-Oct-2-enoyl-CoA <=> (S)-3-Hydroxyoctanoyl-CoA. (S)-3-Hydroxyoctanoyl-CoA <=> trans-Oct-2-enoyl-CoA + H2O (R04746, EC 4.2.1.17). Catalysed by 3-hydroxyacyl-CoA dehydrogenase / enoyl-CoA hydratase / 3-hydroxybutyryl-CoA epimerase: Adeh_0408.
19. (S)-3-Hydroxyoctanoyl-CoA <=> 3-Oxooctanoyl-CoA. (S)-3-Hydroxyoctanoyl-CoA + NAD+ <=> 3-Oxooctanoyl-CoA + NADH + H+ (R04745, EC 1.1.1.35). Catalysed by 3-hydroxyacyl-CoA dehydrogenase / enoyl-CoA hydratase / 3-hydroxybutyryl-CoA epimerase: Adeh_0408; 3-hydroxyacyl-CoA dehydrogenase: Adeh_0358.
20. 3-Oxooctanoyl-CoA <=> Hexanoyl-CoA + Acetyl-CoA. Hexanoyl-CoA + Acetyl-CoA <=> CoA + 3-Oxooctanoyl-CoA (R04747, EC 2.3.1.16). Catalysed by acetyl-CoA acyltransferase: Adeh_0359, Adeh_0407.
21. Hexanoyl-CoA => trans-Hex-2-enoyl-CoA. Hexanoyl-CoA + FAD <=> trans-Hex-2-enoyl-CoA + FADH2 (R04751, EC 1.3.8.1, 1.3.8.7). Catalysed by butyryl-CoA dehydrogenase: Adeh_1665; acyl-CoA dehydrogenase: Adeh_1132.
22. trans-Hex-2-enoyl-CoA <=> (S)-Hydroxyhexanoyl-CoA. (S)-Hydroxyhexanoyl-CoA <=> trans-Hex-2-enoyl-CoA + H2O (R04749, EC 4.2.1.17). Catalysed by 3-hydroxyacyl-CoA dehydrogenase / enoyl-CoA hydratase / 3-hydroxybutyryl-CoA epimerase: Adeh_0408.
23. (S)-Hydroxyhexanoyl-CoA <=> 3-Oxohexanoyl-CoA. (S)-Hydroxyhexanoyl-CoA + NAD+ <=> 3-Oxohexanoyl-CoA + NADH + H+ (R04748, EC 1.1.1.35). Catalysed by 3-hydroxyacyl-CoA dehydrogenase / enoyl-CoA hydratase / 3-hydroxybutyryl-CoA epimerase: Adeh_0408; 3-hydroxyacyl-CoA dehydrogenase: Adeh_0358.
24. 3-Oxohexanoyl-CoA <=> Butanoyl-CoA + Acetyl-CoA. Acetyl-CoA + Butanoyl-CoA <=> CoA + 3-Oxohexanoyl-CoA (R01177, EC 2.3.1.16, 2.3.1.9). Catalysed by acetyl-CoA C-acetyltransferase: Adeh_2365; acetyl-CoA acyltransferase: Adeh_0359, Adeh_0407.
25. Butanoyl-CoA => Crotonoyl-CoA. Butanoyl-CoA + FAD <=> FADH2 + Crotonoyl-CoA (R01175, EC 1.3.8.1, 1.3.8.7). Catalysed by butyryl-CoA dehydrogenase: Adeh_1665; acyl-CoA dehydrogenase: Adeh_1132.
26. Crotonoyl-CoA <=> (S)-3-Hydroxybutanoyl-CoA. (S)-3-Hydroxybutanoyl-CoA <=> Crotonoyl-CoA + H2O (R03026, EC 4.2.1.17). Catalysed by 3-hydroxyacyl-CoA dehydrogenase / enoyl-CoA hydratase / 3-hydroxybutyryl-CoA epimerase: Adeh_0408.
27. (S)-3-Hydroxybutanoyl-CoA <=> Acetoacetyl-CoA. (S)-3-Hydroxybutanoyl-CoA + NAD+ <=> Acetoacetyl-CoA + NADH + H+ (R01975, EC 1.1.1.35). Catalysed by 3-hydroxyacyl-CoA dehydrogenase / enoyl-CoA hydratase / 3-hydroxybutyryl-CoA epimerase: Adeh_0408; 3-hydroxyacyl-CoA dehydrogenase: Adeh_0358.
28. Acetoacetyl-CoA <=> Acetyl-CoA. 2 Acetyl-CoA <=> CoA + Acetoacetyl-CoA (R00238, EC 2.3.1.16, 2.3.1.9). Catalysed by acetyl-CoA C-acetyltransferase: Adeh_2365; acetyl-CoA acyltransferase: Adeh_0359, Adeh_0407.

Further reactions:
  Hexadecanoic acid <=> Palmitoyl-CoA. ATP + Hexadecanoic acid + CoA <=> AMP + Palmitoyl-CoA + Diphosphate (R01280, EC 6.2.1.3). Catalysed by long-chain-fatty-acid---CoA ligase: Adeh_0925, Adeh_1165, Adeh_1437, Adeh_2345, Adeh_2359, Adeh_2785, Adeh_2886.
  (S)-3-Hydroxybutanoyl-CoA <=> (R)-3-Hydroxybutanoyl-CoA (R03276, EC 5.1.2.3). Catalysed by 3-hydroxyacyl-CoA dehydrogenase / enoyl-CoA hydratase / 3-hydroxybutyryl-CoA epimerase: Adeh_0408.
  Primary alcohol <=> Aldehyde. Primary alcohol + NAD+ <=> Aldehyde + NADH + H+ (R00623, EC 1.1.1.1). Catalysed by alcohol dehydrogenase, propanol-preferring: Adeh_1418.
  Oxidized rubredoxin => Reduced rubredoxin. 2 Reduced rubredoxin + NAD+ + H+ <=> 2 Oxidized rubredoxin + NADH (R02000, EC 1.18.1.3). Catalysed by 3-phenylpropionate/trans-cinnamate dioxygenase ferredoxin reductase component: Adeh_0941.

Modules complete in this genome:
  beta-Oxidation, acyl-CoA synthesis (M00086)
  beta-Oxidation (M00087)
